SRR9219946.asm1 (Gibbons-Lab/2021_microbiome_course_data): Aromatic Compound degradation
Organism: an organism or community that the file does not name
8 reactions and 7 genes.
The model file names no subsystems; reactions are grouped by the subsystem or pathway that their identifiers have in BiGG, VMH, KEGG or MetaCyc, so a group may be only a fragment of its pathway.

reaction | equation | compartment | EC | gene rule | PMID
Benzyl alcohol dehydrogenase | Benzyl alcohol + NAD+ ⇌ Benzaldehyde + H+ + NADH | cytosol | 1.1.1.1, 1.1.1.21, 1.1.1.90 | k141_13_32 | -
Benzaldehyde dehydrogenase | Benzaldehyde + H2O + NAD+ ⇌ Benzoate + 2 H+ + NADH | cytosol | 1.2.1.28, 1.2.1.29 | k141_64_337 | -
Benzylsuccinate synthase | Fumarate + Toluene ⇌ Benzylsuccinate | cytosol | 4.1.99.11 | k141_117_23 and k141_157_121 | -
Benzylsuccinate CoA-transferase | Benzylsuccinate + Succinyl-CoA ⇌ Benzylsuccinyl-CoA + Succinate | cytosol | 2.8.3.15 | k141_111_107 | -
Benzylsuccinyl-CoA dehydrogenase | Benzylsuccinyl-CoA + FAD ⇌ FADH2 + E-Phenylitaconyl-CoA | cytosol | - | - | -
Phenylitaconyl-CoA hydratase | H2O + E-Phenylitaconyl-CoA ⇌ (Hydroxymethylphenyl)succinyl-CoA | cytosol | 4.2.1.- | k141_148_203 | -
2-[hydroxy(phenyl)methyl]-succinyl-CoA dehydrogenase | (Hydroxymethylphenyl)succinyl-CoA + NAD+ ⇌ H+ + NADH + O-Succinylbenzoyl-CoA | cytosol | - | k141_40_58 | -
4-hydroxybenzaldehyde dehydrogenase | 4-Hydroxybenzaldehyde + H2O + NAD+ ⇌ 4-Hydroxybenzoate + 2 H+ + NADH | cytosol | 1.2.1.28, 1.2.1.64 | k141_64_337 | -

Genes: k141_13_32, k141_64_337, k141_111_107, k141_117_23, k141_157_121, k141_40_58, k141_148_203